nvulgaris (SophiaSantos/DesignOptimizationMicrobialCommunities): genome-scale metabolic model of an organism or community that the file does not name
File nvulgaris.xml in the GitHub repository SophiaSantos/DesignOptimizationMicrobialCommunities.

The model has 926 reactions, 755 metabolites and 0 genes. Metabolites by compartment: CYTOPLASMIC 578, extracellular 90, periplasmic 87.
The model file names no subsystems; reactions are grouped by the subsystem or pathway that their identifiers have in BiGG, VMH, KEGG or MetaCyc, so a group may be only a fragment of its pathway.

Subsystems (reactions, genes):
- Transport: 208, 0
- Exchange and demand reactions: 90, 0
- Reactions with no subsystem: 66, 0
- Fatty acid biosynthesis: 41, 0
- Purine metabolism: 41, 0
- Pyrimidine metabolism: 24, 0
- Glycolysis / Gluconeogenesis: 22, 0
- Glycine, serine and threonine metabolism: 22, 0
- Aminoacyl-tRNA biosynthesis: 20, 0
- Lipopolysaccharide biosynthesis: 18, 0
- Fatty acid elongation: 18, 0
- Arginine and proline metabolism: 17, 0
- Biotin metabolism: 17, 0
- Phenylalanine, tyrosine and tryptophan biosynthesis: 17, 0
- Valine, leucine and isoleucine biosynthesis: 17, 0
- Folate biosynthesis: 17, 0
- Glycerophospholipid metabolism: 16, 0
- One carbon pool by folate: 13, 0
- Pantothenate and CoA biosynthesis: 12, 0
- Citrate cycle (TCA cycle): 12, 0
- Fatty Acid Degradation: 11, 0
- Porphyrin and chlorophyll metabolism: 11, 0
- Thiamine metabolism: 11, 0
- Nicotinate and nicotinamide metabolism: 10, 0
- Lysine biosynthesis: 10, 0
- Histidine metabolism: 10, 0
- Pentose phosphate pathway: 9, 0
- Alanine, aspartate and glutamate metabolism: 9, 0
- Glutathione metabolism: 9, 0
- Pyruvate metabolism: 9, 0
- Riboflavin metabolism: 9, 0
- Cysteine and methionine metabolism: 7, 0
- Vitamin B6 metabolism: 7, 0
- Glyoxylate and dicarboxylate metabolism: 7, 0
- Amino sugar and nucleotide sugar metabolism: 5, 0
- Starch and sucrose metabolism: 5, 0
- Carbon fixation in photosynthetic organisms: 5, 0
- Methane metabolism: 4, 0
- Lipoic acid metabolism: 4, 0
- Galactose metabolism: 4, 0
- Benzoate degradation: 4, 0
- Metabolism of xenobiotics by cytochrome P450: 4, 0
- Nitrogen metabolism: 4, 0
- D-Alanine metabolism: 3, 0
- D-Glutamine and D-glutamate metabolism: 3, 0
- Valine, leucine and isoleucine degradation: 3, 0
- Sulfur metabolism: 3, 0
- Peptidoglycan biosynthesis: 3, 0
- Terpenoid backbone biosynthesis: 3, 0
- Lysine degradation: 2, 0
- adenosylcobalamin biosynthesis II (aerobic): 2, 0
- trehalose biosynthesis I: 2, 0
- fatty acid elongation -- saturated: 2, 0
- Ascorbate and aldarate metabolism: 2, 0
- beta-Alanine metabolism: 2, 0
- Propanoate metabolism: 2, 0
- pyruvate fermentation to acetate and lactate I: 1, 0
- sedoheptulose bisphosphate bypass: 1, 0
- Streptomycin biosynthesis: 1, 0
- (aminomethyl)phosphonate degradation: 1, 0
- alliin metabolism: 1, 0
- superpathway of chorismate metabolism: 1, 0
- superpathway of branched chain amino acid biosynthesis: 1, 0
- starch degradation III: 1, 0
- pentose phosphate pathway (oxidative branch) I: 1, 0
- superpathway of cytosolic glycolysis (plants), pyruvate dehydrogenase and TCA cycle: 1, 0
- beta-alanine biosynthesis II: 1, 0
- Pentose and glucuronate interconversions: 1, 0
- Tryptophan metabolism: 1, 0
- superpathway of (Kdo)2-lipid A biosynthesis: 1, 0
- Ubiquinone and other terpenoid-quinone biosynthesis: 1, 0
- Taurine and hypotaurine metabolism: 1, 0
- UREA CYCLE: 1, 0
- Phenylalanine metabolism: 1, 0

Biomass reaction 0.136e-RNA+0.001e-Lipid+0.533e-Protein+0.027e-DNA+0.001e-Carbohydrate+0.001e-Cofactor+42.8H2O+0.001e-inorganicIons+42.8Orthophospohate+42.8ATP+42.8ADP=>1.0e-Biomass: 0.029 X00007 e-inorganicIons CxHxNxOxR + 0.05303 e-RNA + 0.28622 e-Carbohydrate e-Carbohydrate null + 0.09923 e-Lipid e-Lipid C22.49H42.084N0.096O4.064P0.096 + 42.8 atp ATP + 42.8 h2o H2O + 0.00526 e-DNA e-DNA null + 0.01 e-Cofactor e-Cofactor null + 0.52548 e-Protein e-Protein null => 42.8 adp ADP + e-Biomass e-Biomass null + 42.8 pi Orthophosphate + 42.8 h H+